methylaspartate cycle in an organism or community that the file does not name
Subsystem of C_beijerinckii_13821 (DriesClose/Validation-PaRMMoSaHN), a genome-scale metabolic model of an organism or community that the file does not name. It holds 24 reactions and 13 genes.

1. acetyl-CoA:oxaloacetate C-acetyltransferase (thioester-hydrolysing), EC 2.3.3.3, 2.3.3.16, 2.3.3.1, 4.1.3.7
   H2O + Acetyl-CoA + Oxaloacetate => H+ + CoA + Citrate  (cytosol)
   Genes: EGBHEG_22810

2. citrate hydroxymutase, EC 4.2.1.3, 4.2.1.4
   Citrate <=> Isocitrate  (cytosol)
   Genes: EGBHEG_22805

3. Isocitrate:NADP+ oxidoreductase (decarboxylating), EC 1.1.1.42
   NADP + Isocitrate => CO2 + 2-Oxoglutarate + NADPH  (cytosol)
   Genes: EGBHEG_10395

4. Isocitrate:NADP+ oxidoreductase (decarboxylating), EC 1.1.1.42
   NADP + Isocitrate <=> H+ + NADPH + Oxalosuccinate  (cytosol)
   Genes: EGBHEG_10395

5. oxalosuccinate carboxy-lyase (2-oxoglutarate-forming), EC 1.1.1.42
   H+ + Oxalosuccinate => CO2 + 2-Oxoglutarate  (cytosol)
   Genes: EGBHEG_10395

6. Isocitrate:NADP+ oxidoreductase, EC 1.1.1.42
   NADP + D-threo-Isocitric acid <=> H+ + NADPH + Oxalosuccinate  (cytosol)
   Genes: EGBHEG_10395

7. Isocitrate:NADP+ oxidoreductase, EC 1.1.1.42
   NADP + D-erythro-Isocitric acid <=> H+ + NADPH + Oxalosuccinate  (cytosol)
   Genes: EGBHEG_10395

8. isocitrate hydro-lyase (cis-aconitate-forming), EC 4.2.1.3, 4.2.1.4
   Isocitrate <=> H2O + cis-Aconitate  (cytosol)
   Genes: EGBHEG_22805

9. citrate hydro-lyase (cis-aconitate-forming), EC 4.2.1.3, 4.2.1.4
   Citrate <=> H2O + cis-Aconitate  (cytosol)
   Genes: EGBHEG_22805

10. isocitrate hydro-lyase (cis-aconitate-forming), EC 4.2.1.3, 4.2.1.4
   D-threo-Isocitric acid <=> H2O + cis-Aconitate  (cytosol)
   Genes: EGBHEG_22805

11. isocitrate hydro-lyase (cis-aconitate-forming), EC 4.2.1.3, 4.2.1.4
   D-erythro-Isocitric acid <=> H2O + cis-Aconitate  (cytosol)
   Genes: EGBHEG_22805

12. citrate hydroxymutase, EC 4.2.1.3, 4.2.1.4
   Citrate <=> D-threo-Isocitric acid  (cytosol)
   Genes: EGBHEG_22805

13. Isocitrate:NADP+ oxidoreductase (decarboxylating), EC 1.1.1.42
   NADP + D-threo-Isocitric acid => CO2 + 2-Oxoglutarate + NADPH  (cytosol)
   Genes: EGBHEG_10395

14. citrate hydroxymutase, EC 4.2.1.3, 4.2.1.4
   Citrate <=> D-erythro-Isocitric acid  (cytosol)
   Genes: EGBHEG_22805

15. Isocitrate:NADP+ oxidoreductase (decarboxylating), EC 1.1.1.42
   NADP + D-erythro-Isocitric acid => CO2 + 2-Oxoglutarate + NADPH  (cytosol)
   Genes: EGBHEG_10395

16. (S)-malate hydro-lyase (fumarate-forming), EC 4.2.1.2
   L-Malate <=> H2O + Fumarate  (cytosol)
   Genes: EGBHEG_02865 or EGBHEG_15415 or EGBHEG_15620

17. fumarate reductase, EC 1.3.5.4
   Fumarate + Menaquinol 8 => Succinate + Menaquinone 8  (cytosol)
   Genes: (EGBHEG_01485 or EGBHEG_01490) and EGBHEG_10445 and (EGBHEG_12410 or EGBHEG_13020) and EGBHEG_17090

18. Succinate:CoA ligase (ADP-forming), EC 6.2.1.5
   ATP + CoA + Succinate <=> Phosphate + ADP + Succinyl-CoA  (cytosol)
   Genes: EGBHEG_04455

19. fumarate reductase complex (i.e. FRD, involved in anaerobic respiration, repressed in aerobic respiration), EC 1.3.5.1
   Succinate + Ubiquinone-8 => Fumarate + Ubiquinol-8  (cytosol)
   Genes: EGBHEG_17090

20. fumarate reductase, EC 1.3.5.4
   Fumarate + 2-Demethylmenaquinol 8 => Succinate + 2-Demethylmenaquinone 8  (cytosol)
   Genes: (EGBHEG_01485 or EGBHEG_01490) and EGBHEG_10445 and (EGBHEG_12410 or EGBHEG_13020) and EGBHEG_17090

21. Succinic dehydrogenase, EC 1.3.5.1
   Succinate + Ubiquinone-6 => Fumarate + Ubiquinol-6  (cytosol)
   Genes: EGBHEG_17090

22. succinate dehydrogenase (menaquinol 7:0 proton), EC 1.3.5.4
   Fumarate [cytosol] + mql7 [extracellular space] <=> Succinate [cytosol] + Menaquinone 7 [extracellular space]
   Genes: (EGBHEG_01485 or EGBHEG_01490) and EGBHEG_10445 and (EGBHEG_12410 or EGBHEG_13020) and EGBHEG_17090

23. succinate dehydrogenase (methylmenaquinol 7: 0proton), EC 1.3.5.4
   Fumarate [cytosol] + methymenaquinol 7 [extracellular space] => Succinate [cytosol] + methylmenaquinone 7 [extracellular space]
   Genes: (EGBHEG_01485 or EGBHEG_01490) and EGBHEG_10445 and (EGBHEG_12410 or EGBHEG_13020) and EGBHEG_17090

24. Itaconate:CoA ligase (ADP-forming), EC 6.2.1.5
   H+ + ATP + CoA + Itaconate <=> Phosphate + ADP + Itaconyl-CoA  (cytosol)
   Genes: EGBHEG_04455

Genes: EGBHEG_10395, EGBHEG_22810, EGBHEG_04455, EGBHEG_02865, EGBHEG_15415, EGBHEG_15620, EGBHEG_22805, EGBHEG_01485, EGBHEG_01490, EGBHEG_10445, EGBHEG_12410, EGBHEG_13020, EGBHEG_17090